Terpenoid backbone biosynthesis in Rhodospirillum rubrum (strain ATCC 11170 / NCIB 8255)
Subsystem of Path2Models BMID000000141321, a genome-scale metabolic model of Rhodospirillum rubrum (strain ATCC 11170 / NCIB 8255). It holds 18 reactions and 29 genes.
The model assigns no subsystems; reactions are grouped by the KEGG pathway of their KEGG reaction, so a group may be only a fragment of its pathway. Arrows are two-way because the pipeline did not curate directions.

1. Acetyl-CoA:acetyl-CoA C-acetyltransferase, EC 2.3.1.16, 2.3.1.9
   CoA + acetoacetyl-CoA(4-) ⇌ 2 acetyl-CoA(4-)  (intracellular)
   Genes: Rru_A0274 or Rru_A1380 or Rru_A1469 or Rru_A1946 or Rru_A3387

2. 1-Deoxy-D-xylulose-5-phosphate pyruvate-lyase (carboxylating), EC 2.2.1.7
   H(+) + pyruvate + D-glyceraldehyde 3-phosphate ⇌ CO(2) + 1-deoxy-D-xylulose 5-phosphate(2-)  (intracellular)
   Genes: Rru_A0054 or Rru_A2619 or MetaCyc_GCN1_55_MONOMER or MetaCyc_GCN1_2662_MONOMER

3. 1-Deoxy-D-xylulose-5-phosphate isomeroreductase, EC 1.1.1.267
   H(+) + NADPH + 1-deoxy-D-xylulose 5-phosphate(2-) ⇌ 2-C-methyl-D-erythritol 4-phosphate(2-) + NADP(+)  (intracellular)
   Genes: Rru_A1592 or MetaCyc_GCN1_1617_MONOMER

4. CTP: 2-C-Methyl-D-erythritol 4-phosphate cytidylyltransferase, EC 2.7.7.60
   H(+) + diphosphate(3-) + 4-CDP-2-C-methyl-D-erythritol(2-) ⇌ H(+) + 2-C-methyl-D-erythritol 4-phosphate(2-) + CTP(3-)  (intracellular)
   Genes: Rru_A1674 or MetaCyc_GCN1_1702_MONOMER

5. dimethyallyl diphosphate:NADP+ oxidoreductase, EC 1.17.1.2
   Dimethylallyl diphosphate + H2O + NADP(+) ⇌ H(+) + NADPH + 1-hydroxy-2-methyl-2-(E)-butenyl 4-diphosphate  (intracellular)
   Genes: Rru_A0059 or MetaCyc_GCN1_60_MONOMER

6. (E)-4-hydroxy-3-methylbut-2-en-1-yl-diphosphate:oxidized ferredoxin oxidoreductase (hydrating), EC 1.17.7.1
   H(+) + 2-C-methyl-D-erythritol 2,4-cyclic diphosphate(2-) + 2 reduced ferredoxin ⇌ 2 oxidized ferredoxin + H2O + 1-hydroxy-2-methyl-2-(E)-butenyl 4-diphosphate  (intracellular)
   Genes: Rru_A0747 or MetaCyc_GCN1_762_MONOMER

7. R08210, EC 1.17.1.2
   Dimethylallyl diphosphate + H2O + NAD(+) ⇌ H(+) + NADH(2-) + 1-hydroxy-2-methyl-2-(E)-butenyl 4-diphosphate  (intracellular)
   Genes: Rru_A0059

8. isopentenyl-diphosphate:NAD(P)+ oxidoreductase, EC 1.17.1.2
   H2O + NADP(+) + Isopentenyl diphosphate ⇌ H(+) + NADPH + 1-hydroxy-2-methyl-2-(E)-butenyl 4-diphosphate  (intracellular)
   Genes: Rru_A0059 or MetaCyc_GCN1_60_MONOMER

9. isopentenyl-diphosphate:NAD+ oxidoreductase, EC 1.17.1.2
   H2O + NAD(+) + Isopentenyl diphosphate ⇌ H(+) + NADH(2-) + 1-hydroxy-2-methyl-2-(E)-butenyl 4-diphosphate  (intracellular)
   Genes: Rru_A0059

10. geranylgeranyl reductase, EC 1.3.1.83
   H(+) + Geranylgeranyl diphosphate + 3 NADPH ⇌ 3 NADP(+) + Phytyl diphosphate  (intracellular)
   Genes: Rru_A0629 or MetaCyc_GCN1_643_MONOMER

11. ATP:4-(Cytidine 5'-diphospho)-2-C-methyl-D-erythritol 2-phosphotransferase, EC 2.7.1.148
   H(+) + 4-CDP-2-C-methyl-D-erythritol 2-phosphate + ADP ⇌ 4-CDP-2-C-methyl-D-erythritol(2-) + ATP  (intracellular)
   Genes: Rru_A0263 or MetaCyc_GCN1_272_MONOMER

12. 2-Phospho-4-(cytidine 5'-diphospho)-2-C-methyl-D-erythritol CMP-lyase (cyclizing), EC 4.6.1.12
   4-CDP-2-C-methyl-D-erythritol 2-phosphate ⇌ 2-C-methyl-D-erythritol 2,4-cyclic diphosphate(2-) + CMP  (intracellular)
   Genes: Rru_A1674 or MetaCyc_GCN1_1702_MONOMER

13. Isopentenyl-diphosphate delta3-delta2-isomerase, EC 5.3.3.2
   Dimethylallyl diphosphate ⇌ Isopentenyl diphosphate  (intracellular)

14. GPPSYN-RXN, EC 2.5.1.1, 2.5.1.10, 2.5.1.29
   Dimethylallyl diphosphate + Isopentenyl diphosphate ⇌ Geranyl diphosphate + diphosphate(3-)  (intracellular)
   Genes: Rru_A2618 or Rru_A2983

15. Geranyl-diphosphate:isopentenyl-diphosphate geranyltrans-transferase, EC 2.5.1.1, 2.5.1.10, 2.5.1.29
   Geranyl diphosphate + Isopentenyl diphosphate ⇌ diphosphate(3-) + Farnesyl diphosphate  (intracellular)
   Genes: Rru_A2618 or Rru_A2983 or MetaCyc_GCN1_2661_MONOMER or MetaCyc_GCN1_3036_MONOMER

16. (2E,6E)-farnesyl-diphosphate:isopentenyl-diphosphate cistransferase (adding 8 isopentenyl units), EC 2.5.1.31
   Farnesyl diphosphate + 8 Isopentenyl diphosphate ⇌ 8 diphosphate(3-) + Undecaprenyl diphosphate  (intracellular)
   Genes: Rru_A1590 or MetaCyc_GCN1_1615_MONOMER

17. trans,trans-Farnesyl-diphosphate:isopentenyl-diphosphate farnesyltranstransferase, EC 2.5.1.29
   Farnesyl diphosphate + Isopentenyl diphosphate ⇌ diphosphate(3-) + Geranylgeranyl diphosphate  (intracellular)
   Genes: Rru_A2983 or MetaCyc_GCN1_3003_MONOMER

18. (2E,6E)-farnesyl-diphosphate:isopentenyl-diphosphate farnesyltranstransferase (adding 5 isopentenyl units), EC 2.5.1.90
   Farnesyl diphosphate + 5 Isopentenyl diphosphate ⇌ 5 diphosphate(3-) + all-trans-Octaprenyl diphosphate  (intracellular)
   Genes: Rru_A2950